AGORA2 Streptococcus mutans GS 5: Glutamate metabolism
Organism: Streptococcus mutans GS 5
7 reactions and 12 genes.

1. D-Glutamate hydro-lyase (cyclizing) (GLUHL)
   D-Glutamate <=> 5-Oxo-D-proline + H2O  (cytosol)
   Genes: SMUGS5_RS03535 or WP_002261940.1

2. glutamate racemase (GLUR), EC 5.1.1.3
   D-Glutamate <=> L-glutamate  (cytosol)
   Genes: 1198676.3.1577.peg

3. L-Alanine Transaminase (ALATA_L), EC 2.6.1.2
   2-Oxoglutarate + L-alanine <=> L-glutamate + Pyruvate  (cytosol)
   Genes: 1198676.3.1663.peg

4. ATP:L-glutamate 1-phosphotransferase (G1PT)
   ATP + L-glutamate + H+ <=> ADP + L-Glutamyl 1-phosphate  (cytosol)
   Genes: SMUGS5_RS01590 or WP_002262488.1

5. Glutamine Synthetase (GLNS), EC 6.3.1.2
   ATP + L-glutamate + Ammonium => ADP + L-glutamine + H+ + phosphate  (cytosol)
   Genes: 1198676.3.299_18.peg

6. L-Glutamate:NADP+ oxidoreductase (transaminating) (GLUOX), EC 1.4.1.13
   2 L-glutamate + NADP+ <=> 2-Oxoglutarate + L-glutamine + H+ + NADPH  (cytosol)
   Genes: unknown gene and (SMUGS5_RS01615 or SMUGS5_RS08035 or SMUGS5_RS01610)

7. glutamate synthase (NADH2) (GLUSx), EC 1.4.1.13
   2-Oxoglutarate + L-glutamine + H+ + NADH => 2 L-glutamate + NAD+  (cytosol)
   Genes: 1198676.3.300_1.peg or 1198676.3.301_1.peg

Genes: 1198676.3.1663.peg, SMUGS5_RS01590, WP_002262488.1, 1198676.3.299_18.peg, SMUGS5_RS03535, WP_002261940.1, SMUGS5_RS01615, SMUGS5_RS08035, SMUGS5_RS01610, 1198676.3.1577.peg, 1198676.3.300_1.peg, 1198676.3.301_1.peg